One subsystem of Phenylobacterium-zucineum (paromita98/RECONSTRUCTION-OF-GENOME-SCALE-METABOLIC-MODEL), a genome-scale metabolic model of Phenylobacterium zucineum: 6 reactions and 4 genes.

reaction | equation | compartment | EC | gene rule | PMID
(R)-3-Hydroxytetradecanoly-[acyl-carrier-protein]:UDP-N-acetyl-glucosamine 3-O-(3-hydroxytetradecanoyl)transferase | UDP-N-acetylglucosamine + HMA → UDP-3-O-(beta-hydroxymyristoyl)-N-acetylglucosamine + ACP | cytosol | 2.3.1.129 | NC_011144_1_1979471_1978773 | -
UDP-3-O-[(3R)-3-hydroxymyristoyl]-N-acetylglucosamine amidohydrolase | H2O + UDP-3-O-(beta-hydroxymyristoyl)-N-acetylglucosamine ⇌ Acetate + UDP-3-O-(beta-hydroxymyristoyl)-D-glucosamine | cytosol | 3.5.1.108 | NC_011144_1_2622066_2621197 | -
(3R)-3-hydroxymyristoyl-[acyl-carrier protein]:UDP-3-O-[(3R)-3-hydroxymyristoyl]-alpha-D-glucosamine N-acetyltransferase | UDP-3-O-(beta-hydroxymyristoyl)-D-glucosamine + HMA → H+ + UDP-2,3-bis(3-hydroxytetradecanoyl)glucosamine + ACP | cytosol | 2.3.1.191 | NC_011144_1_1980976_1979981 | -
UDP-2,3-bis[(3R)-3-hydroxymyristoyl]-alpha-D-glucosamine 2,3-bis[(3R)-3-hydroxymyristoyl]-beta-D-glucosaminyl 1-phosphate phosphohydrolase | H2O + UDP-2,3-bis(3-hydroxytetradecanoyl)glucosamine → 2 H+ + UMP + Lipid X | cytosol | 3.6.1.54 | NC_011144_1_1978683_1977847 | -
UDP-2,3-bis(3-hydroxytetradecanoyl)glucosamine:2,3-bis-(3-hydroxytetradecanoyl)-alpha-D-glucosaminyl-1-phosphate 2,3-bis(3-hydroxytetradecanoyl)-glucosaminyltransferase | UDP-2,3-bis(3-hydroxytetradecanoyl)glucosamine + Lipid X ⇌ UDP + Lipid A disaccharide | cytosol | 2.4.1.182 | - | -
ATP:2,3,2',3'-tetrakis(3-hydroxytetradecanoyl)-D-glucosaminyl-beta-D-1,6-glucosaminyl-alpha-phosphate 4-O'-phosphotransferase | ATP + Lipid A disaccharide → H+ + ADP + Lipid IV(A) | cytosol | 2.7.1.130 | - | -

Genes: NC_011144_1_1978683_1977847, NC_011144_1_2622066_2621197, NC_011144_1_1980976_1979981, NC_011144_1_1979471_1978773

Subsystem: lipid IVA biosynthesis (Vibrio cholerae serogroup O1 El Tor)